One subsystem of CLasIshi_M15 (cristalzucsd/Liberibacter), a genome-scale metabolic model of an organism or community that the file does not name: 4 reactions and 3 genes.

1. Glucosamine-1-phosphate N-acetyltransferase, EC 2.3.1.157, 2.3.1.4
   Acetyl-CoA + D-Glucosamine 1-phosphate -> H+ + Coenzyme A + N-Acetyl-D-glucosamine 1-phosphate  (unknownCompartment1)
   Genes: VBICanLib130745_0878

2. UDP-N-acetylglucosamine diphosphorylase, EC 2.7.7.23
   H+ + UTP + N-Acetyl-D-glucosamine 1-phosphate -> Diphosphate + UDP-N-acetyl-D-glucosamine  (unknownCompartment1)
   Genes: VBICanLib130745_0878

3. UDP-N-acetylglucosamine 1-carboxyvinyltransferase, EC 2.5.1.7
   Phosphoenolpyruvate + UDP-N-acetyl-D-glucosamine -> Phosphate + UDP-N-acetyl-3-O-(1-carboxyvinyl)-D-glucosamine  (unknownCompartment1)
   Genes: VBICanLib130745_0591

4. Phosphoglucosamine mutase, EC 5.4.2.10
   D-Glucosamine 1-phosphate <-> D-Glucosamine 6-phosphate  (unknownCompartment1)
   Genes: VBICanLib130745_0709

Subsystem: Aminosugar Metabolism